2775506928_genes (wtscott31/megasphaera-mjr8396c-gem): glycolysis III (from glucose)
Organism: an organism or community that the file does not name
40 reactions and 10 genes.

1. 2-phospho-D-glycerate hydro-lyase (phosphoenolpyruvate-forming), EC 4.2.1.11
   2-Phospho-D-glycerate <-> H2O + Phosphoenolpyruvate  (cytosol)
   Genes: 2776381439

2. ATP:pyruvate 2-O-phosphotransferase, EC 2.7.1.40
   H+ + ADP + Phosphoenolpyruvate -> Pyruvate + ATP  (cytosol)
   Genes: 2776382082

3. GTP:pyruvate 2-O-phosphotransferase, EC 2.7.1.40
   H+ + Phosphoenolpyruvate + GDP -> Pyruvate + GTP  (cytosol)
   Genes: 2776382082

4. CTP:pyruvate 2-O-phosphotransferase, EC 2.7.1.40
   H+ + Phosphoenolpyruvate + CDP -> Pyruvate + CTP  (cytosol)
   Genes: 2776382082

5. CTP:D-fructose-6-phosphate 1-phosphotransferase, EC 2.7.1.11
   CTP + D-fructose-6-phosphate -> H+ + CDP + D-fructose-1,6-bisphosphate  (cytosol)
   Genes: 2776382220

6. D-fructose-1,6-bisphosphate D-glyceraldehyde-3-phosphate-lyase (glycerone-phosphate-forming), EC 4.1.2.13
   D-fructose-1,6-bisphosphate <-> Glyceraldehyde3-phosphate + Glycerone-phosphate  (cytosol)
   Genes: 2776382241 or 2776382629

7. D-glyceraldehyde-3-phosphate aldose-ketose-isomerase, EC 5.3.1.1
   Glyceraldehyde3-phosphate <-> Glycerone-phosphate  (cytosol)
   Genes: 2776381350

8. Sedoheptulose 1,7-bisphosphate D-glyceraldehyde-3-phosphate-lyase, EC 4.1.2.13
   Sedoheptulose 1,7-bisphosphate <-> Glycerone-phosphate + D-Erythrose4-phosphate  (cytosol)
   Genes: 2776382241 or 2776382629

9. D-Fructose 1-phosphate D-glyceraldehyde-3-phosphate-lyase, EC 4.1.2.13
   D-fructose-1-phosphate <-> Glycerone-phosphate + D-Glyceraldehyde  (cytosol)
   Genes: 2776382241 or 2776382629

10. beta-D-fructose-1,6-bisphosphate D-glyceraldehyde-3-phosphate-lyase (glycerone-phosphate-forming), EC 4.1.2.13
   1,6-di-O-phosphonato-beta-D-fructofuranose <-> Glyceraldehyde3-phosphate + Glycerone-phosphate  (cytosol)
   Genes: 2776382241 or 2776382629

11. D-Glyceraldehyde-3-phosphate:NAD+ oxidoreductase(phosphorylating), EC 1.2.1.12
   Phosphate + NAD + Glyceraldehyde3-phosphate <-> H+ + NADH + 1,3-Bisphospho-D-glycerate  (cytosol)
   Genes: 2776381346

12. ATP:3-phospho-D-glycerate 1-phosphotransferase, EC 2.7.2.3
   ATP + 3-Phosphoglycerate <-> ADP + 1,3-Bisphospho-D-glycerate  (cytosol)
   Genes: 2776381349

13. 3-phospho-D-glycerate 1,2-phosphomutase, EC 5.4.2.11
   H+ + 1,3-Bisphospho-D-glycerate -> DPG  (cytosol)

14. 2,3-bisphospho-D-glycerate 2-phosphohydrolase, EC 5.4.2.11
   H2O + DPG -> Phosphate + 2 H+ + 3-Phosphoglycerate  (cytosol)

15. 2-Phospho-D-glycerate 2,3-phosphomutase, EC 5.4.2.12
   2-Phospho-D-glycerate <-> 3-Phosphoglycerate  (cytosol)
   Genes: 2776381347

16. CTP:Sedoheptulose 7-phosphate 1-phosphotransferase, EC 2.7.1.11
   CTP + Sedoheptulose7-phosphate -> H+ + CDP + Sedoheptulose 1,7-bisphosphate  (cytosol)
   Genes: 2776382220

17. CTP:D-Tagatose 6-phosphate 1-phosphotransferase, EC 2.7.1.11
   CTP + D-Tagatose 6-phosphate -> H+ + CDP + D-Tagatose 1,6-biphosphate  (cytosol)
   Genes: 2776382220

18. CTP:D-fructose-6-phosphate 1-phosphotransferase, EC 2.7.1.11
   CTP + 6-O-phosphonato-beta-D-fructofuranose -> H+ + CDP + 1,6-di-O-phosphonato-beta-D-fructofuranose  (cytosol)
   Genes: 2776382220

19. UTP:pyruvate 2-O-phosphotransferase, EC 2.7.1.40
   H+ + UDP + Phosphoenolpyruvate -> Pyruvate + UTP  (cytosol)
   Genes: 2776382082

20. UTP:D-fructose-6-phosphate 1-phosphotransferase, EC 2.7.1.11
   UTP + D-fructose-6-phosphate -> H+ + UDP + D-fructose-1,6-bisphosphate  (cytosol)
   Genes: 2776382220

21. UTP:Sedoheptulose 7-phosphate 1-phosphotransferase, EC 2.7.1.11
   UTP + Sedoheptulose7-phosphate -> H+ + UDP + Sedoheptulose 1,7-bisphosphate  (cytosol)
   Genes: 2776382220

22. UTP:D-Tagatose 6-phosphate 1-phosphotransferase, EC 2.7.1.11
   UTP + D-Tagatose 6-phosphate -> H+ + UDP + D-Tagatose 1,6-biphosphate  (cytosol)
   Genes: 2776382220

23. UTP:D-fructose-6-phosphate 1-phosphotransferase, EC 2.7.1.11
   UTP + 6-O-phosphonato-beta-D-fructofuranose -> H+ + UDP + 1,6-di-O-phosphonato-beta-D-fructofuranose  (cytosol)
   Genes: 2776382220

24. ITP:pyruvate 2-O-phosphotransferase, EC 2.7.1.40
   H+ + Phosphoenolpyruvate + IDP -> Pyruvate + ITP  (cytosol)
   Genes: 2776382082

25. ITP:D-fructose-6-phosphate 1-phosphotransferase, EC 2.7.1.11
   ITP + D-fructose-6-phosphate -> H+ + IDP + D-fructose-1,6-bisphosphate  (cytosol)
   Genes: 2776382220

26. ITP:Sedoheptulose 7-phosphate 1-phosphotransferase, EC 2.7.1.11
   ITP + Sedoheptulose7-phosphate -> H+ + IDP + Sedoheptulose 1,7-bisphosphate  (cytosol)
   Genes: 2776382220

27. ITP:D-Tagatose 6-phosphate 1-phosphotransferase, EC 2.7.1.11
   ITP + D-Tagatose 6-phosphate -> H+ + IDP + D-Tagatose 1,6-biphosphate  (cytosol)
   Genes: 2776382220

28. ITP:D-fructose-6-phosphate 1-phosphotransferase, EC 2.7.1.11
   ITP + 6-O-phosphonato-beta-D-fructofuranose -> H+ + IDP + 1,6-di-O-phosphonato-beta-D-fructofuranose  (cytosol)
   Genes: 2776382220

29. dATP:pyruvate 2-O-phosphotransferase, EC 2.7.1.40
   H+ + Phosphoenolpyruvate + dADP -> Pyruvate + dATP  (cytosol)
   Genes: 2776382082

30. dGTP:pyruvate 2-O-phosphotransferase, EC 2.7.1.40
   H+ + Phosphoenolpyruvate + dGDP -> Pyruvate + dGTP  (cytosol)
   Genes: 2776382082

31. NTP:pyruvate O2-phosphotransferase, EC 2.7.1.40
   H+ + Phosphoenolpyruvate + NDP -> Pyruvate + NTP  (cytosol)
   Genes: 2776382082

32. D-glucose-6-phosphate aldose-ketose-isomerase, EC 5.3.1.9
   D-glucose-6-phosphate <-> D-fructose-6-phosphate  (cytosol)
   Genes: 2776382056

33. ATP:D-fructose-6-phosphate 1-phosphotransferase, EC 2.7.1.11
   ATP + D-fructose-6-phosphate -> H+ + ADP + D-fructose-1,6-bisphosphate  (cytosol)
   Genes: 2776382220

34. beta-D-Glucose 6-phosphate ketol-isomerase, EC 5.3.1.9
   beta-D-Glucose 6-phosphate <-> D-fructose-6-phosphate  (cytosol)
   Genes: 2776382056

35. ATP:Sedoheptulose 7-phosphate 1-phosphotransferase, EC 2.7.1.11
   ATP + Sedoheptulose7-phosphate -> H+ + ADP + Sedoheptulose 1,7-bisphosphate  (cytosol)
   Genes: 2776382220

36. alpha-D-Glucose 6-phosphate ketol-isomerase, EC 5.3.1.9
   D-glucose-6-phosphate <-> beta-D-Glucose 6-phosphate  (cytosol)
   Genes: 2776382056

37. ATP:D-tagatose-6-phosphate 1-phosphotransferase, EC 2.7.1.11
   ATP + D-Tagatose 6-phosphate -> H+ + ADP + D-Tagatose 1,6-biphosphate  (cytosol)
   Genes: 2776382220

38. 3-Phospho-D-erythronate hydro-lyase, EC 4.2.1.11
   3-Phospho-D-erythronate <-> H2O + Phosphoenol-4-deoxy-3-tetrulosonate  (cytosol)
   Genes: 2776381439

39. alpha-D-Glucose 6-phosphate ketol-isomerase, EC 5.3.1.9
   6-O-phosphonato-alpha-D-glucopyranose <-> 6-O-phosphonato-beta-D-fructofuranose  (cytosol)
   Genes: 2776382056

40. ATP:D-fructose-6-phosphate 1-phosphotransferase, EC 2.7.1.11
   ATP + 6-O-phosphonato-beta-D-fructofuranose -> H+ + ADP + 1,6-di-O-phosphonato-beta-D-fructofuranose  (cytosol)
   Genes: 2776382220